AGORA2 Haemophilus influenzae F3031: Exchange/demand reaction
Organism: Haemophilus influenzae F3031
145 reactions and 106 genes.
Reactions are grouped by the subsystem they have in other AGORA2 strains.

1. Demand for ATP, Cytosolic (DM_atp_c_)
   ATP + H2O => ADP + H+ + phosphate  (cytoplasm)
   MetaNetX MNXR892

2. DNA replication (dreplication)
   => DNA replication  (cytoplasm)
   Genes: HIBPF_RS05245 and HIBPF_RS08440 and HIBPF_RS09010 and HIBPF_RS02875 and HIBPF_RS03415 and HIBPF_RS06060 and HIBPF_RS05650 and HIBPF_RS04125 and HIBPF_RS06625 and unknown gene and (HIBPF_RS01955 or HIBPF_RS00950 or HIBPF_RS04655 or HIBPF_RS01895) and unknown genes and HIBPF_RS06065 and HIBPF_RS07480 and unknown genes and (HIBPF_RS03140 or HIBPF_RS08620) and HIBPF_RS01430 and HIBPF_RS04130 and HIBPF_RS03050

3. Protein biosynthesis (pbiosynthesis)
   => Protein biosynthesis  (cytoplasm)
   Genes: HIBPF_RS07900 and HIBPF_RS07320 and HIBPF_RS07225 and HIBPF_RS06585 and HIBPF_RS06210 and HIBPF_RS07300 and HIBPF_RS03560 and HIBPF_RS06570 and HIBPF_RS08560 and HIBPF_RS07325 and HIBPF_RS06675 and (HIBPF_RS08335 or HIBPF_RS01565) and HIBPF_RS07295 and unknown gene and HIBPF_RS06635 and HIBPF_RS06835 and HIBPF_RS07255 and HIBPF_RS06195 and HIBPF_RS07310 and HIBPF_RS09745 and HIBPF_RS07220 and HIBPF_RS07210 and HIBPF_RS07250 and HIBPF_RS07240 and HIBPF_RS00755 and HIBPF_RS03900 and HIBPF_RS08715 and HIBPF_RS07200 and HIBPF_RS03725 and HIBPF_RS07185 and HIBPF_RS06040 and HIBPF_RS06455 and HIBPF_RS07280 and HIBPF_RS01080 and unknown gene and HIBPF_RS07315 and HIBPF_RS07305 and HIBPF_RS08370 and HIBPF_RS07230 and HIBPF_RS08625 and HIBPF_RS03860 and HIBPF_RS09760 and HIBPF_RS03425 and HIBPF_RS07195 and HIBPF_RS03905 and HIBPF_RS07130 and HIBPF_RS00365 and unknown gene and HIBPF_RS05125 and HIBPF_RS07400 and HIBPF_RS07290 and HIBPF_RS09535 and (HIBPF_RS04370 or HIBPF_RS04750) and HIBPF_RS07915 and HIBPF_RS06840 and HIBPF_RS01310 and HIBPF_RS07275 and HIBPF_RS07895 and HIBPF_RS07260 and HIBPF_RS03945 and HIBPF_RS03995 and unknown gene and (HIBPF_RS03080 or HIBPF_RS01820 or HIBPF_RS04560) and HIBPF_RS09260 and HIBPF_RS03950 and HIBPF_RS07205 and HIBPF_RS08365 and HIBPF_RS08545 and HIBPF_RS07245 and HIBPF_RS07235 and HIBPF_RS03730 and HIBPF_RS08555 and HIBPF_RS08005 and HIBPF_RS07285 and HIBPF_RS07265 and unknown gene and HIBPF_RS06460

4. RNA transcription (rtranscription)
   => RNA transcription  (cytoplasm)
   Genes: HIBPF_RS00070 and HIBPF_RS07190 and HIBPF_RS04850 and HIBPF_RS08615 and HIBPF_RS08725 and HIBPF_RS08720 and unknown gene and HIBPF_RS04155 and HIBPF_RS06035 and HIBPF_RS09750 and unknown gene and HIBPF_RS03215 and unknown gene

Boundary reactions, cytoplasm, leaves the system: 4-Hydroxy-benzyl alcohol; 5-deoxyribose; 5-Methylthio-D-ribose; S-Adenosyl-4-methylthio-2-oxobutanoate; glycolaldehyde; Sodium; Biotin; 5-Deoxyadenosine.

Boundary reactions, cytoplasm, both ways: 4,5-dihydroxy-2,3-pentanedione; Produced biomass; Peptidoglycan polymer (n-1 subunits); Sulfur.

Boundary reactions, extracellular, both ways: meso-2,6-Diaminoheptanedioate; 2-Demethylmenaquinone 8; L-dopa; 5-Fluorouracil; 7-Aminoclonazepam; Acetate; N-acetyl-D-glucosamine; N-acetylneuraminate; Adenine; L-alanine; L-alanyl-L-aspartate; L-alanyl-L-glutamine; L-alanyl-L-glutamate; L-alanylglycine; L-alanyl-L-histidine; L-alanyl-L-leucine; L-alanyl-L-threonine; 7-Amino Nitrozepam; Arbutin; L-arginine; L-asparagine; L-aspartate; calcium(2+); L-cysteinylglycine; Chloramphenicol; Choline; Chloride; Carbon dioxide; Co2+; Cu2+; L-cysteine; Clonazepam; Gemcitabine; 2,2-Difluorodeoxyuridine; Dimethyl sulfide; Dimethyl sulfoxide; Dopamine; 2-deoxy-D-ribose; 5-Fluorocytosine; Fe2+; Fe3+; Formate; D-Fructose; Fumarate; D-Galactose; galactitol; D-Glucosamine; glycolaldehyde; D-glucose; L-glutamine; L-glutamate; Glycine; Glycyl-L-asparagine; Glycyl-L-aspartate; Glycerol 3-phosphate; Gly-Cys; Glycyl-L-glutamine; Glycyl-L-glutamate; Glycylleucine; Glycyl-L-methionine; Glycylphenylalanine; Glycylproline; Glycyl-L-tyrosine; proton; Water; Hydrogen sulfide; Hexadecanoate (n-C16:0); L-histidine; Hypoxanthine; L-isoleucine; Inosine; potassium; D-lactate; L-lactate; L-leucine; L-malate; Maltose; D-Mannose; methanol; D-Methionine; L-methionine; L-methionyl-L-alanine; L-methionine-R-sulfoxide; L-Methionine Sulfoxide; magnesium; Mn2+; D-Mannitol; Menaquinone 8; Sodium; Nicotinate; Nicotinamide; Nitrosochloramphenicol; Ammonium; NMN; Nitrite; Nitrate; Nitrazepam, Benzalin, Neozepam; O2; octadecanoate (n-C18:0); Ornithine; Protoheme; hydrogenphosphate; Pimelate; (R)-Pantothenate; Diphosphate; Phenylpropanoate; L-proline; Putrescine; Pyruvate; D-ribose; Riboflavin; Salicin; D-glucitol; L-serine; sulfate; Spermidine; Succinate; Sucrose; Thiamin; Trehalose; L-tryptophan; tetradecanoate (n-C14:0); L-tyrosine; uracil; Urea; L-valine; Xanthine; aldehydo-D-xylose; Zinc.

Genes: HIBPF_RS05245, HIBPF_RS08440, HIBPF_RS09010, HIBPF_RS02875, HIBPF_RS03415, HIBPF_RS06060, HIBPF_RS05650, HIBPF_RS04125, HIBPF_RS06625, HIBPF_RS01955, HIBPF_RS00950, HIBPF_RS04655, HIBPF_RS01895, HIBPF_RS06065, HIBPF_RS07480, HIBPF_RS03140, HIBPF_RS08620, HIBPF_RS01430, HIBPF_RS04130, HIBPF_RS03050, HIBPF_RS07900, HIBPF_RS07320, HIBPF_RS07225, HIBPF_RS06585, HIBPF_RS06210, HIBPF_RS07300, HIBPF_RS03560, HIBPF_RS06570, HIBPF_RS08560, HIBPF_RS07325, HIBPF_RS06675, HIBPF_RS08335, HIBPF_RS01565, HIBPF_RS07295, HIBPF_RS06635, HIBPF_RS06835, HIBPF_RS07255, HIBPF_RS06195, HIBPF_RS07310, HIBPF_RS09745, HIBPF_RS07220, HIBPF_RS07210, HIBPF_RS07250, HIBPF_RS07240, HIBPF_RS00755, HIBPF_RS03900, HIBPF_RS08715, HIBPF_RS07200, HIBPF_RS03725, HIBPF_RS07185, HIBPF_RS06040, HIBPF_RS06455, HIBPF_RS07280, HIBPF_RS01080, HIBPF_RS07315, HIBPF_RS07305, HIBPF_RS08370, HIBPF_RS07230, HIBPF_RS08625, HIBPF_RS03860, HIBPF_RS09760, HIBPF_RS03425, HIBPF_RS07195, HIBPF_RS03905, HIBPF_RS07130, HIBPF_RS00365, HIBPF_RS05125, HIBPF_RS07400, HIBPF_RS07290, HIBPF_RS09535, HIBPF_RS04370, HIBPF_RS04750, HIBPF_RS07915, HIBPF_RS06840, HIBPF_RS01310, HIBPF_RS07275, HIBPF_RS07895, HIBPF_RS07260, HIBPF_RS03945, HIBPF_RS03995, HIBPF_RS03080, HIBPF_RS01820, HIBPF_RS04560, HIBPF_RS09260, HIBPF_RS03950, HIBPF_RS07205, HIBPF_RS08365, HIBPF_RS08545, HIBPF_RS07245, HIBPF_RS07235, HIBPF_RS03730, HIBPF_RS08555, HIBPF_RS08005, HIBPF_RS07285, HIBPF_RS07265, HIBPF_RS06460, HIBPF_RS00070, HIBPF_RS07190, HIBPF_RS04850, HIBPF_RS08615, HIBPF_RS08725, HIBPF_RS08720, HIBPF_RS04155, HIBPF_RS06035, HIBPF_RS09750, HIBPF_RS03215